Cardiolipin Biosynthesis CL(i-12:0/a-13:0/i-13:0/a-15:0)[rac] (SMP0356994)

Organism: Homo sapiens
Category: Metabolite Pathway / Metabolic

Description:
Cardiolipin (CL) is an important component of the inner mitochondrial membrane where it constitutes about 20% of the total lipid composition. It is essential for the optimal function of numerous enzymes that are involved in mitochondrial energy metabolism (Wikipedia). Cardiolipin biosynthesis occurs mainly in the mitochondria, but there also exists an alternative synthesis route for CDP-diacylglycerol that takes place in the endoplasmic reticulum. This second route may supplement this pathway. All membrane-localized enzymes are coloured dark green in the image. First, dihydroxyacetone phosphate (or glycerone phosphate) from glycolysis is used by the cytosolic enzyme glycerol-3-phosphate dehydrogenase [NAD(+)] to synthesize sn-glycerol 3-phosphate. Second, the mitochondrial outer membrane enzyme glycerol-3-phosphate acyltransferase esterifies an acyl-group to the sn-1 position of sn-glycerol 3-phosphate to form 1-acyl-sn-glycerol 3-phosphate (lysophosphatidic acid or LPA). Third, the enzyme 1-acyl-sn-glycerol-3-phosphate acyltransferase converts LPA into phosphatidic acid (PA or 1,2-diacyl-sn-glycerol 3-phosphate) by esterifying an acyl-group to the sn-2 position of the glycerol backbone. PA is then transferred to the inner mitochondrial membrane to continue cardiolipin synthesis. Fourth, magnesium-dependent phosphatidate cytidylyltransferase catalyzes the conversion of PA into CDP-diacylglycerol. Fifth, CDP-diacylglycerol--glycerol-3-phosphate 3-phosphatidyltransferase synthesizes phosphatidylglycerophosphate (PGP). Sixth, phosphatidylglycerophosphatase and protein-tyrosine phosphatase dephosphorylates PGP to form phosphatidylglycerol (PG). Last, cardiolipin synthase catalyzes the synthesis of cardiolipin by transferring a phosphatidyl group from a second CDP-diacylglycerol to PG. It requires a divalent metal cation cofactor.

Proteins:
Glycerol-3-phosphate dehydrogenase [NAD(+)], cytoplasmic (GPD1, P21695); 1-Acyl-sn-glycerol-3-phosphate acyltransferase epsilon (AGPAT5, Q9NUQ2); Phosphatidate cytidylyltransferase 2 (CDS2, O95674); CDP-diacylglycerol--glycerol-3-phosphate 3-phosphatidyltransferase, mitochondrial (PGS1, Q32NB8); Phosphatidylglycerophosphatase and protein-tyrosine phosphatase 1 (PTPMT1, Q8WUK0); Cardiolipin synthase (CRLS1, Q9UJA2); Glycerol-3-phosphate acyltransferase

Genes in the diagram:
GPAM

Metabolites:
Anteisotridecanoyl-CoA; CDP-DG(i-12:0/a-13:0); CDP-DG(i-13:0/a-15:0); Coenzyme A; Cytidine monophosphate; Cytidine triphosphate; Dihydroxyacetone phosphate; Glycerol 3-phosphate; Hydrogen Ion; Isododecanoyl-CoA; LysoPA(i-12:0/0:0); NAD; NADH; PA(i-12:0/a-13:0); PG(16:0/16:0); PGP(i-12:0/a-13:0); Phosphate; Pyrophosphate; Water

Reactions among these elements:
1. Dihydroxyacetone phosphate + NADH => Glycerol 3-phosphate + NAD; enzyme: Glycerol-3-phosphate dehydrogenase [NAD(+)], cytoplasmic (GPD1)
2. Isododecanoyl-CoA + Glycerol 3-phosphate => Coenzyme A + LysoPA(i-12:0/0:0); enzyme: Glycerol-3-phosphate acyltransferase (GPAM)
3. LysoPA(i-12:0/0:0) + Anteisotridecanoyl-CoA => PA(i-12:0/a-13:0) + Coenzyme A; enzyme: 1-Acyl-sn-glycerol-3-phosphate acyltransferase epsilon (AGPAT5)
4. Cytidine triphosphate + PA(i-12:0/a-13:0) => Pyrophosphate + CDP-DG(i-12:0/a-13:0); enzyme: Phosphatidate cytidylyltransferase 2 (CDS2)
5. CDP-DG(i-12:0/a-13:0) + Glycerol 3-phosphate => PGP(i-12:0/a-13:0) + Cytidine monophosphate; enzyme: CDP-diacylglycerol--glycerol-3-phosphate 3-phosphatidyltransferase, mitochondrial (PGS1)

References:
PMID 16678169, PMID 21173190, PMID 22409430, PMID 16460752, PMID 24549054, PMID 7772607, PMID 14702039, PMID 17974005